Bacteroides_massiliensis_B846dnLKV334 (opencobra/cobratoolbox): genome-scale metabolic model of Phocaeicola massiliensis
File Bacteroides_massiliensis_B846dnLKV334.mat in the GitHub repository opencobra/cobratoolbox.
Stefania Magnusdottir, Almut Heinken, Laura Kutt, Dmitry Ravcheev, Eugen Bauer, Ines Thiele

The model has 1213 reactions, 1087 metabolites and 804 genes. Metabolites by compartment: cytosol 982, extracellular space 105.

Subsystems (reactions, genes):
- Fatty acid synthesis: 113, 8
- Exchange/demand reaction: 113, 103
- Transport, extracellular: 105, 51
- Glycerophospholipid metabolism: 105, 12
- Nucleotide interconversion: 68, 37
- Cell wall biosynthesis: 41, 15
- Folate metabolism: 31, 27
- Lipopolysaccharide biosynthesis: 30, 11
- Glycolysis/gluconeogenesis: 27, 36
- Arginine and Proline Metabolism: 24, 21
- Valine, leucine, and isoleucine metabolism: 24, 16
- Pyrimidine synthesis: 24, 17
- NAD metabolism: 20, 14
- Pentose phosphate pathway: 20, 23
- Citric acid cycle: 19, 22
- Glycine, serine, alanine and threonine metabolism: 19, 23
- Methionine and cysteine metabolism: 18, 12
- Peptide metabolism: 18, 5
- Ubiquinone and other terpenoid-quinone biosynthesis: 18, 11
- Fatty acid oxidation: 17, 10
- Biotin metabolism: 16, 12
- Vitamin B12 metabolism: 16, 16
- Aminosugar metabolism: 16, 31
- Starch and sucrose metabolism: 16, 20
- Pentose and glucuronate interconversions: 15, 24
- Histidine metabolism: 15, 16
- Pyruvate metabolism: 14, 16
- Vitamin B2 metabolism: 14, 12
- Vitamin B6 metabolism: 13, 11
- Purine synthesis: 12, 13
- Pyrimidine catabolism: 12, 11
- Fructose and mannose metabolism: 12, 13
- CoA synthesis: 11, 14
- Terpenoid backbone biosynthesis: 11, 7
- Phenylalanine metabolism: 11, 16
- Propanoate metabolism: 10, 16
- Alanine and aspartate metabolism: 10, 15
- Glutamate metabolism: 10, 16
- Purine catabolism: 9, 6
- Urea cycle: 9, 12
- Thiamine metabolism: 9, 10
- Energy metabolism: 9, 29
- Tryptophan metabolism: 8, 7
- Lysine metabolism: 7, 6
- Galactose metabolism: 6, 27
- Plant polysaccharide degradation: 6, 14
- Inositol phosphate metabolism: 5, 3
- Tyrosine metabolism: 5, 8
- Glyoxylate and dicarboxylate metabolism: 4, 7
- Bile acid metabolism: 4, 1
- Unassigned: 4, 4
- Nucleotide salvage pathway: 3, 1
- Tetrahydrobiopterin metabolism: 3, 2
- Nucleotide sugar metabolism: 3, 6
- Aminobenzoate degradation: 2, 3
- beta-Alanine metabolism: 2, 2
- Butanoate metabolism: 2, 2
- Cholesterol metabolism: 2, 2
- Miscellaneous: 2, 1
- Squalene and cholesterol synthesis: 2, 3
- Others: 2, 2
- Sulfur metabolism: 2, 3
- ROS detoxification: 2, 6
- Steroid metabolism: 2, 3
- Phosphonate and phosphinate metabolism: 1, 1
- Glutathione metabolism: 1, 5
- Benzoate degradation: 1, 1
- Ascorbate and aldarate metabolism: 1, 4
- tRNA Charging: 1, 1
- O-Glycan degradation: 1, 4
- Aminophosphonate Metabolism: 1, 1
- Vitamin A metabolism: 1, 1
- Carbon fixation in photosynthetic organisms: 1, 1
- Bile acid synthesis: 1, 1
- Reactions with no subsystem: 1, 0

Biomass reaction biomass293: 35.5403 Water + 0.0030965 Nicotinamide adenine dinucleotide phosphate + 0.21909 L-glutamate(1-) + 40.1102 ATP + 0.0030965 2-Demethylmenaquinone 8 + 0.0030965 acyl carrier protein + 0.0030965 Coenzyme A + 0.0030965 Nicotinamide adenine dinucleotide + 0.13541 GTP + 0.0030965 Thiamine diphosphate + 0.21909 L-glutamine + 0.018363 dTTP + 0.084104 CTP + 0.018363 dATP + 0.013681 dCTP + 0.013681 dGTP + 0.0030965 Adenosylcobalamin + 0.20083 L-aspartate(1-) + 0.42793 L-alanine + 0.0030965 10-Formyltetrahydrofolate + 0.0030965 5,6,7,8-Tetrahydrofolate + 0.50987 Glycine + 0.079264 L-histidine + 0.37539 L-leucine + 0.21107 L-threonine + 0.0030965 S-Adenosyl-L-methionine + 0.0030965 Menaquinone 8 + 0.076146 L-cysteine + 0.2467 L-argininium(1+) + 0.20083 L-asparagine + 0.28544 L-lysinium(1+) + 0.1278 L-methionine + 0.0030965 calcium(2+) + 0.0030965 sulfate + 0.010648 Phosphatidylglycerol (dioctadecanoyl, n-C18:0) + 0.010648 cardiolipin (tetraoctadecanoyl, n-C18:0) + 0.010648 Phosphatidylglycerol (14-methyl-hexadecanoyl, anteiso-C17) + 0.010648 cardiolipin (14-methyl-hexadecanoyl, anteiso-C17) + 0.010648 Phosphatidylglycerol (15-methyl-hexadecanoyl, iso-C17) + 0.010648 cardiolipin (15-methyl-hexadecanoyl, iso-C17) + 0.0030965 Co2+ + 0.090832 UTP + 0.17946 L-serine + 0.0030965 Ubiquinone-8 + 0.0030965 Cu2+ + 0.0030965 Fe2+ + 0.0030965 Fe3+ + 0.0030965 Riboflavin + 0.0030965 Flavin adenine dinucleotide oxidized + 0.15452 L-phenylalanine + 0.18435 L-proline + 0.12068 L-tyrosine + 0.0030965 Reduced glutathione + 0.0030965 Protoheme + 0.025011 core oligosaccharide lipid A + 0.0030965 potassium + 0.2418 L-isoleucine + 0.0030965 5-Methyltetrahydrofolate + 0.0030965 magnesium + 0.0030965 Mn2+ + 0.0030965 Putrescine + 0.0030965 Pyridoxal 5'-phosphate + 0.025011 Undecaprenyl diphosphate + 0.025011 Peptidoglycan polymer (n subunits) + 0.010648 phosphatidylethanolamine (dioctadecanoyl, n-C18:0) + 0.010648 Phosphatidylethanolamine (14-methyl-hexadecanoyl, anteiso-C17) + 0.010648 Phosphatidylethanolamine (15-methyl-hexadecanoyl, iso-C17) + 0.0030965 Siroheme + 0.0030965 Spermidine + 0.047202 L-tryptophan + 0.35223 L-valine + 0.0030965 Zinc + DNA replication + Protein biosynthesis + 0.0030965 Chloride + RNA transcription => 40 proton + 40 ADP + 39.9969 hydrogenphosphate + 0.48461 Diphosphate + 0.0030965 apoprotein + 0.0030965 Cobinamide + Produced biomass + 0.0030965 5,6-Dimethylbenzimidazole + 0.025011 Peptidoglycan polymer (n-1 subunits)